EMBL GEMs Eubacterium eligens ATCC 27750: Fructose and mannose metabolism
Organism: Eubacterium eligens ATCC 27750
4 reactions and 3 genes.
The model file names no subsystems; reactions are grouped by the subsystem or pathway that their identifiers have in BiGG, VMH, KEGG or MetaCyc, so a group may be only a fragment of its pathway.

1. D Fructose 1 phosphate D glyceraldehyde 3 phosphate lyase (FBA2), EC 4.1.2.13
   D-Fructose 1-phosphate ⇌ Dihydroxyacetone phosphate + D-Glyceraldehyde  (cytosol)
   Genes: fba [WP_012740054_1]

2. Mannose 1 phosphate guanylyltransferase (MAN1PT), EC 2.7.7.13
   GTP + H+ + D-Mannose 1-phosphate → GDP-D-mannose + Diphosphate  (cytosol)
   Genes: EUBELI_RS00545 [WP_012738384_1]

3. L-rhamnose transport via proton symport (RMNt)
   H+ [extracellular space] + L-Rhamnose [extracellular space] → H+ [cytosol] + L-Rhamnose [cytosol]

4. D sorbitol dehydrogenase  D fructose producing (SBTD_D2), EC 1.1.1.15
   NAD+ + D-Sorbitol → D-Fructose + H+ + NADH  (cytosol)
   Genes: EUBELI_RS01260 [WP_012738535_1]

Genes: fba, EUBELI_RS00545, EUBELI_RS01260